Cysteine and methionine metabolism in Streptococcus agalactiae
Subsystem of 1311.983 (emmamglass/Bacterial_Pathogens_GENRE_Database), a genome-scale metabolic model of Streptococcus agalactiae. It holds 19 reactions and 30 genes.
The model file names no subsystems; reactions are grouped by the subsystem or pathway that their identifiers have in BiGG, VMH, KEGG or MetaCyc, so a group may be only a fragment of its pathway.
Identifiers like sagm:BSA_21580 are KEGG genes, often of other species, which seem to stand in for this genome's matching genes.

1. L-Serine hydro-lyase (deaminating), EC 4.3.1.17
   L-Serine <-> Dehydroalanine + H2O  (cytosol)
   Genes: sagm:BSA_21580 or sag:SAG2145

2. 3-Mercaptolactate:NAD+ oxidoreductase, EC 1.1.1.27
   3-Mercaptolactate + NAD <-> NADH + H+ + Mercaptopyruvate  (cytosol)
   Genes: sag:SAG0128 or sag:SAG0959

3. 3-Mercaptopyruvate:cyanide sulfurtransferase, EC 2.8.1.2
   Mercaptopyruvate + Sulfite <-> Pyruvate + H2S2O3  (cytosol)
   Genes: fgu:SD28_01075

4. L-Cystine L-Cysteine-Lyase (Deaminating), EC 4.4.1.1, 4.4.1.8
   L-Cystine + H2O <-> Thiocysteine + NH3 + Pyruvate  (cytosol)
   Genes: fia:NA23_01565 or sagm:BSA_16490

5. 5'-methylthioadenosine nucleosidase, EC 3.2.2.16, 3.2.2.9
   5-Methylthioadenosine + H2O <-> 5-Methylthio-D-ribose + Adenine  (cytosol)
   Genes: sagm:BSA_16060 or bfm:BP422_16595

6. S-Adenosyl-L-homocysteine homocysteinylribohydrolase, EC 3.2.2.9
   H2O + S-Adenosyl-homocysteine <-> S-Ribosylhomocysteine + Adenine  (cytosol)
   Genes: sagm:BSA_16060 or bfm:BP422_16595

7. S-(5-deoxy-D-ribos-5-yl)-L-homocysteine homocysteine-lyase[(4S)-4,5-dihydroxypentan-2,3-dione-forming], EC 4.4.1.21
   S-Ribosylhomocysteine -> N-(3-Oxododecanoyl)homoserine lactone + Homocysteine  (cytosol)
   Genes: sag:SAG0305

8. 5-Methyltetrahydropteroyltriglutamate---Homocysteine S-Methyltransferase, EC 2.1.1.14
   5-Methyltetrahydropteroyltri-L-glutamate + Homocysteine -> L-Methionine + Tetrahydropteroyltri-L-glutamate  (cytosol)
   Genes: sagt:GBSCOH1_1850

9. 5-Methyltetrahydrofolate:L-homocysteine S-methyltransferase, EC 2.1.1.13
   5-Methyltetrahydrofolate + Homocysteine <-> L-Methionine + Tetrahydrofolate  (cytosol)
   Genes: sagr:SAIL_20510 or daa:AKL17_2636

10. Methionine Adenosyltransferase, EC 2.5.1.6
   H2O + ATP + L-Methionine -> Phosphate + PPi + S-Adenosyl-L-methionine + H+  (cytosol)
   Genes: sagm:BSA_9190 or sagm:BSA_6940

11. S-Adenosyl-L-methionine:L-homocysteine S-methyltransferase, EC 2.1.1.10
   S-Adenosyl-L-methionine + Homocysteine -> S-Adenosyl-homocysteine + L-Methionine + H+  (cytosol)
   Genes: sagm:BSA_13840

12. DNA (cytosine-5-)-methyltransferase, EC 2.1.1.37
   DNA cytosine + S-Adenosyl-L-methionine <-> DNA 5-methylcytosine + S-Adenosyl-homocysteine + H+  (cytosol)
   Genes: sagm:BSA_6960 or rch:RUM_11950 or sgq:SGLAD_v1c04160 or dsw:QR90_05065 or blau:DQQ01_14690 or ebh:BSEPE_1405

13. 2-keto-4-methylthiobutyrate transamination, EC 2.6.1.5, 2.6.1.57
   4-methylthio 2-oxobutyrate + L-Glutamate <-> 2-Oxoglutarate + L-Methionine  (cytosol)
   Genes: mdv:C5Q96_00430

14. L-methionine:oxidized-thioredoxin S-oxidoreductase, EC 1.8.4.13, 1.8.4.14
   H2O + L-Methionine + trdox <-> L-Methionine S-oxide + trdrd  (cytosol)
   Genes: sag:SAG0827

15. Serine Acetyltransferase, EC 2.3.1.30
   Acetyl-CoA + L-Serine <-> O-Acetyl-L-serine + CoA  (cytosol)
   Genes: sag:SAG0205 or agi:FSB73_22100 or mpl:Mpal_1220

16. Cysteine Synthase, EC 2.5.1.47, 2.5.1.65
   H2S + O-Acetyl-L-serine -> Acetate + L-Cysteine  (cytosol)
   Genes: sag:SAG0334

17. L-Cysteine Hydrogen-Sulfide-Lyase (Deaminating; Pyruvate-Forming), EC 4.1.99.1, 4.4.1.1, 4.4.1.28
   H2O + L-Cysteine -> NH3 + Pyruvate + H+ + H2S  (cytosol)
   Genes: fia:NA23_01565 or sagm:BSA_16490

18. O-Acetyl-L-Homoserine:Hydrogen Sulfide S-(3-Amino-3-Carboxypropyl)Transferase, EC 2.5.1.49, 4.2.99.10
   O-Acetyl-L-homoserine + H2S -> Acetate + Homocysteine  (cytosol)
   Genes: tpi:TREPR_0229 or mbry:B1812_01580

19. Beta-cystathionase, EC 4.4.1.8
   (2R)-2-azaniumyl-4-{[(2R)-2-azaniumyl-2-carboxylatoethyl]sulfanyl}butanoate + H2O -> NH3 + Pyruvate + Homocysteine  (cytosol)
   Genes: fia:NA23_01565 or sagm:BSA_16490

Genes: fgu:SD28_01075, sagm:BSA_21580, sag:SAG2145, sag:SAG0305, sagt:GBSCOH1_1850, sagm:BSA_13840, sag:SAG0128, sag:SAG0959, sagr:SAIL_20510, daa:AKL17_2636, sagm:BSA_16060, bfm:BP422_16595, sagm:BSA_6960, rch:RUM_11950, sgq:SGLAD_v1c04160, dsw:QR90_05065, blau:DQQ01_14690, ebh:BSEPE_1405, sag:SAG0205, agi:FSB73_22100, mpl:Mpal_1220, tpi:TREPR_0229, mbry:B1812_01580, sagm:BSA_9190, sagm:BSA_6940, fia:NA23_01565, sagm:BSA_16490, mdv:C5Q96_00430, sag:SAG0334, sag:SAG0827